One subsystem of AGORA2 Streptococcus mutans TCI 138, a genome-scale metabolic model of Streptococcus mutans TCI 138, version 2.01: 6 reactions and 10 genes.

- L-arginine + Glyceraldehyde 3-phosphate ⇌ H+ + L-N2-(2-Carboxyethyl)arginine + phosphate in the cytosol. D-Glyceraldehyde 3-phosphate phosphatase, encoded by K77_RS0106435 or K77_RS0106650 or murA [WP_002262937.1] or WP_002262980.1.
- CO2 + H2O ⇌ H+ + Bicarbonate in the cytosol. Carboxylic Acid Dissociation (EC 4.2.1.1), encoded by (K77_RS0106730 or K77_RS0101325) or (WP_002262519.1 or WP_002278112.1). MetaNetX MNXR2856.
- 2-Hydroxymethylnaphthalene + NAD+ ⇌ 2-Naphthaldehyde + H+ + NADH in the cytosol. alcohol:NAD+ oxidoreductase, encoded by K77_RS0107925 or K77_RS0100625.
- 1-Hydroxymethylnaphthalene + NAD+ ⇌ 1-Naphthaldehyde + H+ + NADH in the cytosol. alcohol:NAD+ oxidoreductase, encoded by K77_RS0100625 or K77_RS0107925.
- Primary alcohol + NAD+ ⇌ Aldehyde + H+ + NADH in the cytosol. primary_alcohol:NAD+ oxidoreductase, encoded by K77_RS0107925 or K77_RS0100625.
- Secondary alcohol + NAD+ ⇌ H+ + Ketone + NADH in the cytosol. Secondary_alcohol:NAD+ oxidoreductase, encoded by K77_RS0107925 or K77_RS0100625.

Subsystem: Miscellaneous